Arnold2014_fum2_Cntl_Loopless_100220 (HAHerrmann/FluxSamplingCol0Fum2), a genome-scale metabolic model of Arabidopsis thaliana: subsystems with one or two reactions

starch degradation, sucrose degradation
1. Hexokinase, EC 2.7.1.1
   Glucose + Adenosine triphosphate => H+, proton + Adenosine diphosphate + Glucose 6-phosphate  (cytosol)
   Genes: HXK2 [AT2G19860] Closed in the default model.

sucrose synthesis, sucrose degradation, gluconeogenesis
1. G6P isomerase, EC 5.3.1.9
   Fructose 6-phosphate => Glucose 6-phosphate  (cytosol)
   Genes: 2*(PGI1 [AT4G24620] or AT5G42740) Closed in the default model.

sucrose synthesis, sucrose degradation
1. Phosphoglucomutase, EC 5.4.2.2
   Glucose 6-phosphate <=> Glucose 1-phosphate  (cytosol)
   Genes: PGM3 [AT1G23190] or PGM2 [AT1G70730] or PGM [AT5G51820]

sucrose synthesis, sucrose degradation, pyrophosphate recycling
1. UDPG pyrophosphorylase, EC 2.7.7.9
   Uridine triphosphate + Glucose 1-phosphate + H+, proton <=> Diphosphate, Pyrophosphate + UDP-Glucose  (cytosol)
   Genes: UGP2 [AT5G17310] or UGP1 [AT3G03250]

trehalose synthesis
1. UDPG:G6P glucosyltransferase, EC 2.4.1.15
   UDP-Glucose + Glucose 6-phosphate => Uridine diphosphate + Trehalose 6-phosphate  (cytosol)
   Genes: TPS10 [AT1G60140] or TPS11 [AT2G18700] or TPS1 [AT1G78580] or TPS2 [AT1G16980] or TPS3 [AT1G17000] or TPS7 [AT1G06410]
2. Tre phosphatase, EC 3.1.3.12
   Trehalose 6-phosphate + H2O, water => Orthophosphate + Trehalose  (cytosol)
   Genes: TPPC [AT1G22210] or TPPD [AT1G35910] or TPPE [AT2G22190] or TPPF [AT4G12430] or TPPG [AT4G22590] or TPPH [AT4G39770] or TPPJ [AT5G65140] Closed in the default model.

pyruvate decarboxylation, tricarboxylic acid cycle
1. DHL dehydrogenase, EC 1.8.1.4
   Nicotinamide adenine dinucleotide + Dihydrolipoamide => Nicotinamide adenine dinucleotide - reduced + H+, proton + Lipoamide  (mitochondrion)
   Genes: 2*(mtLPD1 [AT1G48030] or mtLPD2 [AT3G17240])

tricarboxylic acid cycle, oxidative phosphorylation
1. SCA dehydrogenase (Q), EC 1.3.5.1
   Ubiquinone + Succinate => Ubiquinol + Fumarate  (mitochondrion)
   Genes: (SDH1-1 [AT5G66760] or SDH1-2 [AT2G18450]) and (SDH2-1 [AT3G27380] or SDH2-2 [AT5G40650] or SDH2-3 [AT5G65165]) and (SDH3-1 [AT5G09600] or SDH3-2 [AT4G32210]) and SDH4 [AT2G46505] and SDH5 [AT1G47420] and SDH6 [AT1G08480] and (SDH7 [AT3G47833] or SDH7 [AT5G62575]) and SDH8 [AT2G46390]

photorespiration, glycine synthesis
1. Glu:GLX aminotransferase, EC 2.6.1.4
   Glutamate + Glyoxylate => Glycine + alpha-Ketoglutarate, 2-Oxoglutarate  (peroxisome)
   Genes: GGT1 [AT1G23310] or AOAT2 [AT1G70580] Closed in the default model.
2. Ser:GLX aminotransferase, EC 2.6.1.45
   Serine + Glyoxylate => Glycine + Hydroxypyruvate  (peroxisome)
   Genes: 2*(AGT [AT2G13360]) Closed in the default model.

PRPP synthesis
1. R5P diphosphokinase, EC 2.7.6.1
   Adenosine triphosphate + Ribose 5-phosphate => 5-Phosphoribosyl 1-pyrophosphate + H+, proton + Adenosine 5-phosphate  (chloroplast)
   Genes: AT2G35390 or PRS2 [AT1G32380] or PRS3 [AT1G10700] or AT2G44530

actyl-coenzyme A synthesis
1. ATP-Cit lyase, EC 2.3.3.8
   Adenosine triphosphate + Coenzyme A + Citrate => Adenosine diphosphate + Acetyl-Coenzyme A + Orthophosphate + Oxaloacetate  (cytosol)
   Genes: 4*(ACLA-1 [AT1G10670] or ACLA-2 [AT1G60810] or ACLA-3 [AT1G09430]) and 4*(ACLB-1 [AT3G06650] orAT5G49460) Closed in the default model.
2. A-CoA synthetase, EC 6.2.1.1
   Coenzyme A + Adenosine triphosphate + Acetate => Adenosine 5-phosphate + Acetyl-Coenzyme A + Diphosphate, Pyrophosphate + H+, proton  (chloroplast)
   Genes: ACS [AT5G36880]

fatty acid synthesis
1. A-CoA carboxylase, EC 6.4.1.2
   Acetyl-Coenzyme A + Bicarbonate + Adenosine triphosphate => H+, proton + Malonyl-Coenzyme A + Adenosine diphosphate + Orthophosphate  (chloroplast)
   Genes: (CAC1 [AT5G16390] or BCCP2 [AT5G15530]) and CAC2 [AT5G35360] and 2*(CAC3 [AT2G38040]) and 2*(accD [ATCG00500]) Closed in the default model.
2. M-CoA:ACP malonyltransferase, EC 2.3.1.39
   Acyl-carrier protein + Malonyl-Coenzyme A => Coenzyme A + Malonyl-acyl-carrier-protein  (chloroplast)
   Genes: EMB3147 [AT2G30200] Closed in the default model.

TRX recycling
1. Thioredoxin reductase, EC 1.8.1.9
   Oxidized thioredoxin + Nicotinamide adenine dinucleotide phosphate - reduced => Nicotinamide adenine dinucleotide phosphate + Reduced thioredoxin  (cytosol)
   Genes: 2*(NTRB [AT4G35460] or NTRA [AT2G17420] or NTRC [AT2G41680]) Closed in the default model.

carbon fixation
1. HCO3 dehydratase, EC 4.2.1.1
   CO2, carbon dioxide + H2O, water => H+, proton + Bicarbonate  (cytosol)
   Genes: (ACA5 [AT1G08065] or ACA3 [AT5G04180] or ACA4 [AT4G20990] or ACA6 [AT4G21000] or ACA2 [AT2G28210] or ACA1 [AT3G52720]) or 8*(BCA3 [AT1G23730] or CA2 [AT5G14740])
2. HCO3 dehydratase, EC 4.2.1.1
   CO2, carbon dioxide + H2O, water => H+, proton + Bicarbonate  (chloroplast)
   Genes: (ACA4 [AT4G20990] or ACA7 [AT1G08080] or ACA1 [AT3G52720]) or 8*(BCA3 [AT1G23730] or BCA4 [AT1G70410] or BCA6 [AT1G58180] or CA1 [AT3G01500] or CA2 [AT5G14740] or BCA5 [AT4G33580]) Closed in the default model.

arginine synthesis, UMP synthesis
1. CBP synthase, EC 6.3.5.5
   Glutamine + H2O, water + 2 Adenosine triphosphate + Bicarbonate => Carbamoyl phosphate + Glutamate + 2 Adenosine diphosphate + Orthophosphate + 3 H+, proton  (chloroplast)
   Genes: CARA [AT3G27740] and CARB [AT1G29900] Closed in the default model.

arginine synthesis, IMP synthesis, AMP synthesis
1. Fum hydratase, EC 4.2.1.2
   Malate => Fumarate + H2O, water  (cytosol)
   Genes: FUM2 [AT5G50950] Closed in the default model.

asparagine synthesis, lysine synthesis, methionine synthesis
1. Asn synthase, EC 6.3.5.4
   Adenosine triphosphate + Aspartate + Glutamine + H2O, water => Adenosine 5-phosphate + Glutamate + Asparagine + H+, proton + Diphosphate, Pyrophosphate  (cytosol)
   Genes: ASN2 [AT5G65010] or ASN3 [AT5G10240] or ASN1 [AT3G47340] Closed in the default model.

isoleucine synthesis, leucine synthesis, valine synthesis
1. AL synthase, EC 2.2.1.6, 1.2.4.1
   H+, proton + ThPP, Thiamine pyrophosphate + Pyruvate => 2-(alpha-Hydroxyethyl)thiamine diphosphate + CO2, carbon dioxide  (chloroplast)
   Genes: 2*(CSR1 [AT3G48560])

lysine synthesis, methionine synthesis, threonine synthesis
1. Asp kinase, EC 2.7.2.4
   Aspartate + Adenosine triphosphate => Adenosine diphosphate + Aspartyl-4-phosphate  (chloroplast)
   Genes: 4*(AK-HSDH II [AT4G19710] or AK-HSDH I [AT1G31230] or AK-LYS1 [AT5G13280] or AK3 [AT3G02020] or CARAB-AK-LYS [AT5G14060]) Closed in the default model.

methionine synthesis, THF recycling
1. 5M-THF oxidoreductase, EC 1.5.1.20
   5,10-Methylenetetrahydrofolate + Nicotinamide adenine dinucleotide - reduced => 5-Methyltetrahydrofolate + Nicotinamide adenine dinucleotide  (cytosol)
   Genes: 2*(MTHFR2 [AT2G44160] or MTHFR1 [AT3G59970]) Closed in the default model.
2. Gly hydroxymethyltransferase, EC 2.1.2.1
   Glycine + 5,10-Methylenetetrahydrofolate + H2O, water <=> 5,6,7,8-Tetrahydrofolate + Serine  (cytosol)
   Genes: 4*(SHM4 [AT4G13930] or EDA36 [AT4G13890] or SHM6 [AT1G22020] or SHM7 [AT1G36370] or SHM1 [AT4G37930] or SHM2 [AT5G26780])

phenylalanine synthesis, tyrosine synthesis
1. CHR mutase, EC 5.4.99.5
   Chorismate => Prephenate  (chloroplast)
   Genes: CM1 [AT3G29200] or CM2 [AT5G10870] or CM3 [AT1G69370]
2. Glu:PRE aminotransferase, EC 2.6.1.79
   Prephenate + Glutamate <=> Arogenate + alpha-Ketoglutarate, 2-Oxoglutarate  (chloroplast)
   Genes: AAT [AT2G22250]

phenylalanine synthesis
1. AGN dehydratase, EC 4.2.1.91
   H+, proton + Arogenate => H2O, water + Phenylalanine + CO2, carbon dioxide  (chloroplast)
   Genes: ADT6 [AT1G08250] or ADT2 [AT3G07630] or ADT1 [AT1G11790] or PD1 [AT2G27820] or ADT4 [AT3G44720] or ADT5 [AT5G22630]

serine racemization
1. Ser racemase, EC 4.3.1.18
   Serine => Pyruvate + Ammonia  (cytosol)
   Genes: SR [AT4G11640] Closed in the default model.

threonine synthesis
1. Threonine synthase, EC 4.2.3.1
   O-Phosphohomoserine + H2O, water => Orthophosphate + Threonine  (chloroplast)
   Genes: 2*(MTO2 [AT4G29840] or AT1G72810)

tyrosine synthesis
1. AGN dehydrogenase, EC 1.3.1.78
   Arogenate + Nicotinamide adenine dinucleotide phosphate => Tyrosine + Nicotinamide adenine dinucleotide phosphate - reduced + CO2, carbon dioxide  (chloroplast)
   Genes: AT1G15710

valine synthesis
1. B.-chain-aa transaminase, EC 2.6.1.42
   Glutamate + 3-Methyl-2-oxobutanoate <=> alpha-Ketoglutarate, 2-Oxoglutarate + Valine  (chloroplast)
   Genes: BCAT3 [AT3G49680] or BCAT-2 [AT1G10070] or ATBCAT-5 [AT5G65780]

AMP synthesis
1. Adenylo-SCA synthase, EC 6.3.4.4
   Guanosine triphosphate + Aspartate + Inosine 5-phosphate => Orthophosphate + H+, proton + N6-(1,2-Dicarboxyethyl)-AMP + Guanosine diphosphate  (chloroplast)
   Genes: 2*(ADSS [AT3G57610]) Closed in the default model.
2. Adenylo-SCA lyase, EC 4.3.2.2
   N6-(1,2-Dicarboxyethyl)-AMP => Fumarate + Adenosine 5-phosphate  (chloroplast)
   Genes: AT4G18440 or AT1G36280 Closed in the default model.

CTP synthesis
1. CTP synthase, EC 6.3.4.2
   Adenosine triphosphate + Glutamine + Uridine triphosphate + H2O, water => Cytidine triphosphate + Adenosine diphosphate + 2 H+, proton + Glutamate + Orthophosphate  (cytosol)
   Genes: emb2742 [AT3G12670] or AT4G02120 or AT4G20320 or AT2G34890 or AT1G30820